KBase model GCF_001421015.1: Glycerolipid metabolism
Organism: Paenibacillus bovis
5 reactions and 15 genes.
The model file names no subsystems; reactions are grouped by the subsystem or pathway that their identifiers have in BiGG, VMH, KEGG or MetaCyc, so a group may be only a fragment of its pathway.

1. glycerol:NAD+ 2-oxidoreductase (rxn00762_c0), EC 1.1.1.6
   NAD + Glycerol ⇌ NADH + H+ + Glycerone  (cytosol)
   Genes: AR543_RS10575 and AR543_RS13130

2. ATP:glycerone phosphotransferase (rxn00744_c0), EC 2.7.1.29
   ATP + Glycerone ⇌ ADP + H+ + Glycerone-phosphate  (cytosol)
   Genes: AR543_RS22885

3. ATP:glycerol 3-phosphotransferase (rxn00615_c0), EC 2.7.1.30
   ATP + Glycerol ⇌ ADP + H+ + Glycerol-3-phosphate  (cytosol)
   Genes: AR543_RS21560

4. Glycerol:NAD+ oxidoreductase (rxn00763_c0), EC 1.1.1.-, 1.1.1.1, 1.1.1.21
   NAD + Glycerol ⇌ NADH + H+ + D-Glyceraldehyde  (cytosol)
   Genes: AR543_RS19390 and AR543_RS11950 and AR543_RS10560 and AR543_RS04340 and AR543_RS17045 and AR543_RS05730

5. D-Glyceraldehyde:NAD+ oxidoreductase (rxn01286_c0), EC 1.2.1.3
   H2O + NAD + D-Glyceraldehyde → NADH + 2 H+ + Glycerate  (cytosol)
   Genes: AR543_RS12300 and AR543_RS13460 and AR543_RS14080 and AR543_RS04685 and AR543_RS02645

Genes: AR543_RS10575, AR543_RS13130, AR543_RS21560, AR543_RS19390, AR543_RS11950, AR543_RS10560, AR543_RS04340, AR543_RS17045, AR543_RS05730, AR543_RS22885, AR543_RS12300, AR543_RS13460, AR543_RS14080, AR543_RS04685, AR543_RS02645